One subsystem of Path2Models BMID000000142394, a genome-scale metabolic model of Acinetobacter baumannii D1279779: 1 reaction and 5 genes.
The model assigns no subsystems; reactions are grouped by the KEGG pathway of their KEGG reaction, so a group may be only a fragment of its pathway. Arrows are two-way because the pipeline did not curate directions.

1. Acetyl-CoA:carbon-dioxide ligase (ADP-forming), EC 6.4.1.2
   H(+) + malonyl-CoA(5-) + ADP + phosphate ⇌ acetyl-CoA(4-) + ATP + bicarbonate  (intracellular)
   Genes: ABD1_06140 or ABD1_20360 or ABD1_20370 or ABD1_28120 or ABD1_12950

Genes: ABD1_06140, ABD1_20360, ABD1_20370, ABD1_28120, ABD1_12950

Subsystem: Aflatoxin biosynthesis